One subsystem of gapfilled_cpd00557_c0 (C-CoMP-STC/GEM-mit1002), a genome-scale metabolic model of an organism or community that the file does not name: 20 reactions and 17 genes.
The model file names no subsystems; reactions are grouped by the subsystem or pathway that their identifiers have in BiGG, VMH, KEGG or MetaCyc, so a group may be only a fragment of its pathway.

reaction | equation | compartment | EC | gene rule | PMID
ATP:shikimate 3-phosphotransferase | ATP + Shikimate => ADP + H+ + 3-phosphoshikimate | cytosol | 2.7.1.71 | 432 | -
Phosphoenolpyruvate:3-phosphoshikimate 5-O-(1-carboxyvinyl)-transferase | Phosphoenolpyruvate + 3-phosphoshikimate <=> Phosphate + 5-O--1-Carboxyvinyl-3-phosphoshikimate | cytosol | 2.5.1.19 | 1275 or 2106 | -
5-O-(1-Carboxyvinyl)-3-phosphoshikimate phosphate-lyase (chorismate-forming) | 5-O--1-Carboxyvinyl-3-phosphoshikimate => Phosphate + Chorismate | cytosol | 4.2.3.5 | 1194 | -
Chorismate pyruvate-lyase (amino-accepting) | L-Glutamine + Chorismate => Pyruvate + L-Glutamate + H+ + Anthranilate | cytosol | 4.1.3.27 | 1377 and 1376 | -
N-(5-Phospho-D-ribosyl)anthranilate:pyrophosphate phosphoribosyl-transferase | Anthranilate + PRPP => PPi + H+ + N-5-phosphoribosyl-anthranilate | cytosol | 2.4.2.18 | 1375 | -
N-(5-Phospho-beta-D-ribosyl)anthranilate ketol-isomerase | N-5-phosphoribosyl-anthranilate <=> 1-(2-carboxyphenylamino)-1-deoxyribulose 5-phosphate | cytosol | 5.3.1.24 | 1374 | -
1-(2-Carboxyphenylamino)-1-deoxy-D-ribulose-5-phosphate carboxy-lyase(cyclizing) | H+ + 1-(2-carboxyphenylamino)-1-deoxyribulose 5-phosphate => H2O + CO2 + Indoleglycerol phosphate | cytosol | 4.1.1.48 | 1374 | -
(1S,2R)-1-C-(indol-3-yl)glycerol 3-phosphate D-glyceraldehyde-3-phosphate-lyase | Indoleglycerol phosphate <=> Glyceraldehyde3-phosphate + indol | cytosol | 4.1.2.8, 4.2.1.20 | 1373 and 1372 | -
L-serine hydro-lyase (adding indole; L-tryptophan-forming) | L-Serine + indol => H2O + L-Tryptophan | cytosol | 4.2.1.122, 4.2.1.20 | 1373 and 1372 | -
Chorismate pyruvatemutase | Chorismate => Prephenate | cytosol | 5.4.99.5 | 1276 or 1275 or 1276 | -
Prephenate:NAD+ oxidoreductase(decarboxylating) | NAD + Prephenate => NADH + CO2 + p-hydroxyphenylpyruvate | cytosol | 1.3.1.12 | 1275 or 2106 | -
Prephenate:NADP+ oxidoreductase(decarboxylating) | NADP + Prephenate => NADPH + CO2 + p-hydroxyphenylpyruvate | cytosol | 1.3.1.13 | 1275 | -
prephenate hydro-lyase (decarboxylating; phenylpyruvate-forming) | H+ + Prephenate => H2O + CO2 + Phenylpyruvate | cytosol | 4.2.1.51, 4.2.1.91 | 1276 or 1276 or 1275 | -
chorismate pyruvate-lyase (amino-accepting; anthranilate-forming) | NH3 + Chorismate => H2O + Pyruvate + H+ + Anthranilate | cytosol | 4.1.3.27 | 1377 and 1376 | -
Shikimate:NADP+ 3-oxidoreductase | NADP + Shikimate <=> NADPH + H+ + 3-Dehydroshikimate | cytosol | 1.1.1.25, 1.1.1.282 | 28 | -
3-Dehydroshikimate hydro-lyase | 3-Dehydroshikimate => H2O + Protocatechuate | cytosol | 4.2.1.118 | 1984 | -
Phosphoenolpyruvate:D-erythrose-4-phosphate C-(1-carboxyvinyl)transferase (phosphate hydrolysing, 2-carboxy-2-oxoethyl-forming) | H2O + Phosphoenolpyruvate + D-Erythrose4-phosphate => Phosphate + DAHP | cytosol | 2.5.1.54, 4.1.2.15 | 1343 and 1274 | -
2-Dehydro-3-deoxy-D-arabino-heptonate 7-phosphate phosphate-lyase (cyclyzing) | DAHP => Phosphate + 5-Dehydroquinate | cytosol | 4.2.3.4 | 431 | -
3-Dehydroquinate hydro-lyase | 5-Dehydroquinate => H2O + 3-Dehydroshikimate | cytosol | 4.2.1.10 | 3820 | -
L-arogenate:NAD+ oxidoreductase | NAD + Pretyrosine => NADH + CO2 + L-Tyrosine | cytosol | 1.3.1.43, 1.3.1.79 | 1275 | -

Subsystem: Phenylalanine, tyrosine and tryptophan biosynthesis